Path2Models BMID000000140367: Thiamine metabolism
Organism: Cellulomonas fimi (strain ATCC 484 / DSM 20113 / JCM 1341 / NBRC 15513 / NCIMB 8980 / NCTC 7547)
9 reactions and 13 genes.
The model assigns no subsystems; reactions are grouped by the KEGG pathway of their KEGG reaction, so a group may be only a fragment of its pathway. Arrows are two-way because the pipeline did not curate directions.

1. L-cysteine:[ThiI] sulfurtransferase (MNXR48815_i), EC 2.8.1.7
   L-cysteine zwitterion + [Enzyme]-cysteine <-> L-alanine zwitterion + [Enzyme]-S-sulfanylcysteine  (intracellular)
   Genes: Celf_1697 or Celf_2191 or Celf_2755

2. ATP:4-methyl-5-(2-hydroxyethyl)-thiazole 2-phosphotransferase (MNXR2946_i), EC 2.7.1.50
   H(+) + ADP + 4-methyl-5-(2-phosphonatooxyethyl)thiazole(2-) <-> ATP + 5-(2-hydroxyethyl)-4-methylthiazole  (intracellular)
   Genes: Celf_1655 or MetaCyc_GJFK_1672_MONOMER

3. ATP:4-amino-2-methyl-5-phosphomethylpyrimidine phosphotransferase (MNXR55840_i), EC 2.7.4.7
   2-Methyl-4-amino-5-hydroxymethylpyrimidine diphosphate + ADP <-> ATP + 4-amino-2-methyl-5-phosphonatomethylpyrimidine(2-)  (intracellular)
   Genes: Celf_1657 or MetaCyc_GJFK_1674_MONOMER

4. ATP:4-amino-5-hydroxymethyl-2-methylpyrimidine 5-phosphotransferase (MNXR2985_i), EC 2.7.1.49
   H(+) + ADP + 4-amino-2-methyl-5-phosphonatomethylpyrimidine(2-) <-> ATP + 4-amino-5-hydroxymethyl-2-methylpyrimidine  (intracellular)
   Genes: Celf_1657 or MetaCyc_GJFK_1674_MONOMER

5. 2-methyl-4-amino-5-hydroxymethylpyrimidine-diphosphate:4-methyl-5-(2-phosphoethyl)-thiazole 2-methyl-4-aminopyridine-5-methenyltransferase (MNXR55960_i), EC 2.5.1.3
   H(+) + 2-Methyl-4-amino-5-hydroxymethylpyrimidine diphosphate + 4-methyl-5-(2-phosphonatooxyethyl)thiazole(2-) <-> diphosphate(3-) + thiamine(1+) monophosphate(2-)  (intracellular)
   Genes: Celf_1656 or MetaCyc_GJFK_1673_MONOMER

6. ATP:thiamin-phosphate phosphotransferase (MNXR55959_i), EC 2.7.4.16
   ATP + thiamine(1+) monophosphate(2-) <-> ADP + Thiamine diphosphate  (intracellular)
   Genes: Celf_2449 or MetaCyc_GJFK_2481_MONOMER

7. Thiamin diphosphate phosphohydrolase (MNXR55934_i), EC 3.6.1.15
   H2O + Thiamine diphosphate <-> H(+) + thiamine(1+) monophosphate(2-) + phosphate  (intracellular)
   Genes: Celf_2449

8. 1-Deoxy-D-xylulose-5-phosphate pyruvate-lyase (carboxylating) (MNXR1819_i), EC 2.2.1.7
   H(+) + pyruvate + D-glyceraldehyde 3-phosphate <-> CO(2) + 1-deoxy-D-xylulose 5-phosphate(2-)  (intracellular)
   Genes: Celf_2132 or MetaCyc_GJFK_2159_MONOMER

9. 2-(2-carboxy-4-methylthiazol-5-yl)ethyl phosphate isomerase (MNXR19154_i), EC 5.3.99.10
   2-(2-carboxy-4-methylthiazol-5-yl)ethyl phosphate <-> (R,Z)- 2-(2-carboxy-4-methylthiazol-5(2H)-ylidene)ethyl phosphate  (intracellular)